# Pyrimidine metabolism - Janthinobacterium sp. 1_2014MBL_MicDiv
KEGG pathway jaz00240
Organism: Janthinobacterium sp. 1_2014MBL_MicDiv (Prokaryotes > Bacteria > Betaproteobacteria > Janthinobacterium)
Genes are placed on KEGG's reference pathway by orthology. The organism may not use every step.
Class: Metabolism > Nucleotide metabolism

Pyrimidine degradation, uracil => beta-alanine, thymine => 3-aminoisobutanoate (module M00046, complete in this genome)
Step 1: Uracil <=> 5,6-Dihydrouracil. 5,6-Dihydrouracil + NAD+ <=> Uracil + NADH + H+ (R00977, EC 1.3.1.1). Catalysed by dihydropyrimidine dehydrogenase (NAD+) subunit PreT: YQ44_22030; dihydropyrimidine dehydrogenase (NAD+) subunit PreA: YQ44_22025.
Step 2: 5,6-Dihydrouracil <=> 3-Ureidopropionate. 5,6-Dihydrouracil + H2O <=> 3-Ureidopropionate (R02269, EC 3.5.2.2). Catalysed by dihydropyrimidinase: YQ44_22015.
Step 3: 3-Ureidopropionate => beta-Alanine. 3-Ureidopropionate + H2O <=> beta-Alanine + CO2 + Ammonia (R00905, EC 3.5.1.6). Catalysed by beta-ureidopropionase / N-carbamoyl-L-amino-acid hydrolase: YQ44_22005, YQ44_22010.
Step 4: New starting compound: Thymine <=> (R)-5,6-Dihydrothymine. (R)-5,6-Dihydrothymine + NAD+ <=> Thymine + NADH + H+ (R11026, EC 1.3.1.1). Catalysed by dihydropyrimidine dehydrogenase (NAD+) subunit PreT: YQ44_22030; dihydropyrimidine dehydrogenase (NAD+) subunit PreA: YQ44_22025.
Step 5: (R)-5,6-Dihydrothymine <=> (R)-3-Ureidoisobutyrate. (R)-5,6-Dihydrothymine + H2O <=> (R)-3-Ureidoisobutyrate (R03055, EC 3.5.2.2). Catalysed by dihydropyrimidinase: YQ44_22015.
Step 6: (R)-3-Ureidoisobutyrate => (R)-3-Amino-2-methylpropanoate. (R)-3-Ureidoisobutyrate + H2O <=> (R)-3-Amino-2-methylpropanoate + CO2 + Ammonia (R04666, EC 3.5.1.6). Catalysed by beta-ureidopropionase / N-carbamoyl-L-amino-acid hydrolase: YQ44_22005, YQ44_22010.

Pyrimidine deoxyribonucleotide biosynthesis, UDP => dTTP (module M00938, complete in this genome)
Step 1: UDP => dUDP. dUDP + Thioredoxin disulfide + H2O <=> Thioredoxin + UDP (R02018, EC 1.17.4.1). Catalysed by ribonucleoside-diphosphate reductase alpha chain: YQ44_02440; ribonucleoside-diphosphate reductase beta chain: YQ44_02445.
Step 2: dUDP <=> dUTP. ATP + dUDP <=> ADP + dUTP (R02331, EC 2.7.4.6). Catalysed by nucleoside-diphosphate kinase: YQ44_06540.
Step 3: dUTP => dUMP. dUTP + H2O <=> dUMP + Diphosphate (R02100, EC 3.6.1.23). Catalysed by dUTP diphosphatase: YQ44_04355.
Step 4: dUMP => dTMP. dUMP + 5,10-Methylenetetrahydrofolate <=> Dihydrofolate + dTMP (R02101, EC 2.1.1.45). Catalysed by thymidylate synthase: thyA (YQ44_10260).
Step 5: dTMP => dTDP. ATP + dTMP <=> ADP + dTDP (R02094, EC 2.7.4.9). Catalysed by dTMP kinase: tmk (YQ44_11830).
Step 6: dTDP <=> dTTP. ATP + dTDP <=> ADP + dTTP (R02093, EC 2.7.4.6). Catalysed by nucleoside-diphosphate kinase: YQ44_06540.

Pyrimidine ribonucleotide biosynthesis, UMP => UDP/UTP,CDP/CTP (module M00052, complete in this genome)
Step 1: UMP <=> UDP. ATP + UMP <=> ADP + UDP (R00158, EC 2.7.4.22). Catalysed by uridylate kinase: YQ44_14715.
Step 2: UDP <=> UTP. ATP + UDP <=> ADP + UTP (R00156, EC 2.7.4.6). Catalysed by nucleoside-diphosphate kinase: YQ44_06540.
Step 3: UTP => CTP. ATP + UTP + Ammonia <=> ADP + Orthophosphate + CTP (R00571, EC 6.3.4.2). Catalysed by CTP synthase: pyrG (YQ44_05225). Alternatively: ATP + UTP + L-Glutamine + H2O <=> ADP + Orthophosphate + CTP + L-Glutamate (R00573, EC 6.3.4.2). Catalysed by CTP synthase: pyrG.
Step 4: CTP <=> CDP. ATP + CDP <=> ADP + CTP (R00570, EC 2.7.4.6). Catalysed by nucleoside-diphosphate kinase: YQ44_06540.

Deoxyribonucleotide biosynthesis, ADP/GDP/CDP/UDP => dATP/dGTP/dCTP/dUTP (module M00053, complete in this genome)
Step 1: ADP => dADP. dADP + Thioredoxin disulfide + H2O <=> Thioredoxin + ADP (R02017, EC 1.17.4.1). Catalysed by ribonucleoside-diphosphate reductase alpha chain: YQ44_02440; ribonucleoside-diphosphate reductase beta chain: YQ44_02445.
Step 2: dADP => dATP. ATP + dADP <=> ADP + dATP (R01137, EC 2.7.4.6). Catalysed by nucleoside-diphosphate kinase: YQ44_06540.
Step 3: New starting compound: GDP => dGDP. dGDP + Thioredoxin disulfide + H2O <=> GDP + Thioredoxin (R02019, EC 1.17.4.1). Catalysed by ribonucleoside-diphosphate reductase alpha chain: YQ44_02440; ribonucleoside-diphosphate reductase beta chain: YQ44_02445.
Step 4: dGDP => dGTP. ATP + dGDP <=> ADP + dGTP (R01857, EC 2.7.4.6). Catalysed by nucleoside-diphosphate kinase: YQ44_06540.
Step 5: New starting compound: CDP => dCDP. dCDP + Thioredoxin disulfide + H2O <=> Thioredoxin + CDP (R02024, EC 1.17.4.1). Catalysed by ribonucleoside-diphosphate reductase alpha chain: YQ44_02440; ribonucleoside-diphosphate reductase beta chain: YQ44_02445.
Step 6: dCDP <=> dCTP. ATP + dCDP <=> ADP + dCTP (R02326, EC 2.7.4.6). Catalysed by nucleoside-diphosphate kinase: YQ44_06540.
Step 7: New starting compound: UDP => dUDP. Reaction R02018 (YQ44_02440, YQ44_02445), as in step 1 of module M00938.
Step 8: dUDP <=> dUTP. Reaction R02331 (YQ44_06540), as in step 2 of module M00938.

De novo pyrimidine biosynthesis, glutamine (+ PRPP) => UMP (module M00051, partly present)
Step 1: L-Glutamine => Carbamoyl phosphate. 2 ATP + L-Glutamine + HCO3- + H2O <=> 2 ADP + Orthophosphate + L-Glutamate + Carbamoyl phosphate (R00575, EC 6.3.5.5). Catalysed by carbamoyl-phosphate synthase large subunit: carB (YQ44_15905); carbamoyl-phosphate synthase small subunit: YQ44_15910.
Step 2: Carbamoyl phosphate => N-Carbamoyl-L-aspartate. Carbamoyl phosphate + L-Aspartate <=> Orthophosphate + N-Carbamoyl-L-aspartate (R01397, EC 2.1.3.2). Catalysed by aspartate carbamoyltransferase catalytic subunit: pyrB (YQ44_02640).
Step 3: N-Carbamoyl-L-aspartate <=> (S)-Dihydroorotate. (S)-Dihydroorotate + H2O <=> N-Carbamoyl-L-aspartate (R01993, EC 3.5.2.3). Catalysed by dihydroorotase: YQ44_02645, YQ44_00330.
Step 4: (S)-Dihydroorotate <=> Orotate. (S)-Dihydroorotate + Quinone <=> Orotate + Hydroquinone (R01868, EC 1.3.5.2). Catalysed by dihydroorotate dehydrogenase: YQ44_04260.
Step 5: Orotate + 5-Phospho-alpha-D-ribose 1-diphosphate <=> Orotidine 5'-phosphate. Orotidine 5'-phosphate + Diphosphate <=> Orotate + 5-Phospho-alpha-D-ribose 1-diphosphate (R01870, EC 2.4.2.10). Catalysed by orotate phosphoribosyltransferase: YQ44_23545.
Step 6: Orotidine 5'-phosphate => UMP. Orotidine 5'-phosphate <=> UMP + CO2 (R00965, EC 4.1.1.23). Catalysed by orotidine-5'-phosphate decarboxylase: pyrF (YQ44_20885).

Further reactions
3-Oxopropanoate => 3-Hydroxypropanoate. 3-Hydroxypropanoate + NADP+ <=> 3-Oxopropanoate + NADPH + H+ (R09289, EC 1.1.1.-). Catalysed by 3-hydroxypropanoate dehydrogenase: YQ44_02340.
Uracil => UMP. UMP + Diphosphate <=> Uracil + 5-Phospho-alpha-D-ribose 1-diphosphate (R00966, EC 2.4.2.9). Catalysed by uracil phosphoribosyltransferase: YQ44_10395; pyrimidine operon attenuation protein / uracil phosphoribosyltransferase: YQ44_02635.
UMP => Uridine. UMP + H2O <=> Uridine + Orthophosphate (R00963, EC 3.1.3.5). Catalysed by 5'-nucleotidase: YQ44_22165, YQ44_09795; 5'/3'-nucleotidase: YQ44_06485.
Uridine => UMP. ATP + Uridine <=> ADP + UMP (R00964, EC 2.7.1.48). Catalysed by uridine kinase: YQ44_16415.
Uracil <=> Pseudouridine 5'-phosphate. Uracil + D-Ribose 5-phosphate <=> Pseudouridine 5'-phosphate + H2O (R01055, EC 4.2.1.70). Catalysed by pseudouridylate synthase: YQ44_22115.
UMP => Uracil. UMP + H2O <=> Uracil + D-Ribose 5-phosphate (R12955, EC 3.2.2.10). Catalysed by pyrimidine/purine-5'-nucleotide nucleosidase: YQ44_09885.
Uridine => UMP. UTP + Uridine <=> UDP + UMP (R00967). Catalysed by uridine kinase: YQ44_16415.
Uridine => UMP. GTP + Uridine <=> GDP + UMP (R00968, EC 2.7.1.48). Catalysed by uridine kinase: YQ44_16415.
Uridine => UMP. ITP + Uridine <=> IDP + UMP (R00970). Catalysed by uridine kinase: YQ44_16415.
Uridine <=> Uracil. Uridine + Orthophosphate <=> Uracil + alpha-D-Ribose 1-phosphate (R01876, EC 2.4.2.2). Catalysed by purine/pyrimidine-nucleoside phosphorylase: YQ44_19310.
Uridine => UMP. dGTP + Uridine <=> dGDP + UMP (R01880). Catalysed by uridine kinase: YQ44_16415.
Uridine => UMP. dTTP + Uridine <=> dTDP + UMP (R02097). Catalysed by uridine kinase: YQ44_16415.
Uridine => UMP. dCTP + Uridine <=> dCDP + UMP (R02327). Catalysed by uridine kinase: YQ44_16415.
Uridine => UMP. dUTP + Uridine <=> dUDP + UMP (R02332). Catalysed by uridine kinase: YQ44_16415.
dUMP => dUDP. ATP + dUMP <=> ADP + dUDP (R02098, EC 2.7.4.9). Catalysed by dTMP kinase: tmk.
dUMP => Deoxyuridine. dUMP + H2O <=> Deoxyuridine + Orthophosphate (R02102, EC 3.1.3.5, 3.1.3.89). Catalysed by 5'-nucleotidase: YQ44_22165, YQ44_09795; 5'/3'-nucleotidase: YQ44_06485; 5'-nucleotidase: YQ44_08265.
Deoxyuridine => dUMP. ATP + Deoxyuridine <=> ADP + dUMP (R02099, EC 2.7.1.21). Catalysed by thymidine kinase: YQ44_09320.
Deoxyuridine <=> Uracil. Deoxyuridine + Orthophosphate <=> Uracil + 2-Deoxy-D-ribose 1-phosphate (R02484, EC 2.4.2.4). Catalysed by thymidine phosphorylase: YQ44_22085.
dTMP => Thymidine. dTMP + H2O <=> Thymidine + Orthophosphate (R01569, EC 3.1.3.5, 3.1.3.89). Catalysed by 5'-nucleotidase: YQ44_22165, YQ44_09795; 5'/3'-nucleotidase: YQ44_06485; 5'-nucleotidase: YQ44_08265.
Thymidine => dTMP. ATP + Thymidine <=> ADP + dTMP (R01567, EC 2.7.1.21). Catalysed by thymidine kinase: YQ44_09320.
dTMP => Thymine. dTMP + H2O <=> Thymine + 2-Deoxy-D-ribose 1-phosphate (R12956, EC 3.2.2.10). Catalysed by pyrimidine/purine-5'-nucleotide nucleosidase: YQ44_09885.
Thymidine <=> Thymine + 2-Deoxy-D-ribose 1-phosphate. Thymidine + Orthophosphate <=> Thymine + 2-Deoxy-D-ribose 1-phosphate (R01570, EC 2.4.2.2, 2.4.2.4). Catalysed by thymidine phosphorylase: YQ44_22085; purine/pyrimidine-nucleoside phosphorylase: YQ44_19310.
dTTP => dTMP. dTTP + H2O <=> dTMP + Diphosphate (R11323, EC 3.6.1.-). Catalysed by nucleoside triphosphate pyrophosphatase: YQ44_03485.
UTP => UMP. UTP + H2O <=> UMP + Diphosphate (R00662, EC 3.6.1.-). Catalysed by nucleoside triphosphate pyrophosphatase: YQ44_03485; UTP pyrophosphatase: YQ44_18095.
UTP => dUTP. UTP + Formate <=> dUTP + CO2 + H2O (R11635, EC 1.1.98.6). Catalysed by ribonucleoside-triphosphate reductase (formate): YQ44_16605.
CTP => CMP. CTP + H2O <=> CMP + Diphosphate (R00515, EC 3.6.1.-). Catalysed by nucleoside triphosphate pyrophosphatase: YQ44_03485.
CMP => Cytosine. CMP + H2O <=> Cytosine + D-Ribose 5-phosphate (R00510, EC 3.2.2.10). Catalysed by pyrimidine/purine-5'-nucleotide nucleosidase: YQ44_09885.
Cytosine => Uracil. Cytosine + H2O <=> Uracil + Ammonia (R00974, EC 3.5.4.1). Catalysed by cytosine/creatinine deaminase: YQ44_03740.
Cytosine <=> Cytidine. Cytidine + Orthophosphate <=> Cytosine + alpha-D-Ribose 1-phosphate (R02296, EC 2.4.2.2). Catalysed by purine/pyrimidine-nucleoside phosphorylase: YQ44_19310.
Cytidine => CMP. ATP + Cytidine <=> ADP + CMP (R00513, EC 2.7.1.48). Catalysed by uridine kinase: YQ44_16415.
CMP => Cytidine. CMP + H2O <=> Cytidine + Orthophosphate (R00511, EC 3.1.3.5). Catalysed by 5'-nucleotidase: YQ44_22165, YQ44_09795; 5'/3'-nucleotidase: YQ44_06485.
Cytidine => CMP. UTP + Cytidine <=> UDP + CMP (R00516). Catalysed by uridine kinase: YQ44_16415.
CMP <=> CDP. ATP + CMP <=> ADP + CDP (R00512, EC 2.7.4.25). Catalysed by CMP/dCMP kinase: YQ44_20260.
dCMP => Deoxycytidine. dCMP + H2O <=> Deoxycytidine + Orthophosphate (R01664, EC 3.1.3.5, 3.1.3.89). Catalysed by 5'-nucleotidase: YQ44_22165, YQ44_09795; 5'/3'-nucleotidase: YQ44_06485; 5'-nucleotidase: YQ44_08265.
dCMP <=> dCDP. ATP + dCMP <=> ADP + dCDP (R01665, EC 2.7.4.25). Catalysed by CMP/dCMP kinase: YQ44_20260.
2'-Deoxy-5-hydroxymethylcytidine-5'-diphosphate => 2'-Deoxy-5-hydroxymethylcytidine-5'-triphosphate. 2'-Deoxy-5-hydroxymethylcytidine-5'-diphosphate + ATP <=> 2'-Deoxy-5-hydroxymethylcytidine-5'-triphosphate + ADP (R00139, EC 2.7.4.6). Catalysed by nucleoside-diphosphate kinase: YQ44_06540.
Deoxycytidine => Deoxyuridine. Deoxycytidine + H2O <=> Deoxyuridine + Ammonia (R02485, EC 3.5.4.5). Catalysed by cytidine deaminase: YQ44_22080.
dCTP => dUTP. dCTP + H2O <=> dUTP + Ammonia (R02325, EC 3.5.4.13). Catalysed by dCTP deaminase: dcd (YQ44_10130).
Cytidine => CMP. GTP + Cytidine <=> GDP + CMP (R00517, EC 2.7.1.48). Catalysed by uridine kinase: YQ44_16415.
Cytidine => CMP. dATP + Cytidine <=> dADP + CMP (R01548). Catalysed by uridine kinase: YQ44_16415.
Cytidine => Uridine. Cytidine + H2O <=> Uridine + Ammonia (R01878, EC 3.5.4.5). Catalysed by cytidine deaminase: YQ44_22080.
Cytidine => CMP. dGTP + Cytidine <=> dGDP + CMP (R02091). Catalysed by uridine kinase: YQ44_16415.
Cytidine => CMP. dCTP + Cytidine <=> dCDP + CMP (R02371). Catalysed by uridine kinase: YQ44_16415.
Cytidine => CMP. dUTP + Cytidine <=> dUDP + CMP (R02372). Catalysed by uridine kinase: YQ44_16415.
CTP => dCTP. CTP + Formate <=> dCTP + CO2 + H2O (R11636, EC 1.1.98.6). Catalysed by ribonucleoside-triphosphate reductase (formate): YQ44_16605.
5-Methylcytosine => Thymine. 5-Methylcytosine + H2O <=> Thymine + Ammonia (R01411, EC 3.5.4.1). Catalysed by cytosine/creatinine deaminase: YQ44_03740.
2',3'-Cyclic UMP => 3'-UMP. 2',3'-Cyclic UMP + H2O <=> 3'-UMP (R03538, EC 3.1.4.16). Catalysed by 2',3'-cyclic-nucleotide 2'-phosphodiesterase / 3'-nucleotidase: YQ44_12600, YQ44_09910.
3'-UMP => Uridine. 3'-UMP + H2O <=> Uridine + Orthophosphate (R01877, EC 3.1.3.6). Catalysed by 2',3'-cyclic-nucleotide 2'-phosphodiesterase / 3'-nucleotidase: YQ44_12600, YQ44_09910; 5'/3'-nucleotidase: YQ44_06485.
2',3'-Cyclic CMP => 3'-CMP. 2',3'-Cyclic CMP + H2O <=> 3'-CMP (R03929, EC 3.1.4.16). Catalysed by 2',3'-cyclic-nucleotide 2'-phosphodiesterase / 3'-nucleotidase: YQ44_12600, YQ44_09910.
3'-CMP => Cytidine. 3'-CMP + H2O <=> Cytidine + Orthophosphate (R02370, EC 3.1.3.6). Catalysed by 2',3'-cyclic-nucleotide 2'-phosphodiesterase / 3'-nucleotidase: YQ44_12600, YQ44_09910; 5'/3'-nucleotidase: YQ44_06485.

Modules complete in this genome
Pyrimidine degradation, uracil => beta-alanine, thymine => 3-aminoisobutanoate (M00046)
Pyrimidine ribonucleotide biosynthesis, UMP => UDP/UTP,CDP/CTP (M00052)
Deoxyribonucleotide biosynthesis, ADP/GDP/CDP/UDP => dATP/dGTP/dCTP/dUTP (M00053)
Pyrimidine deoxyribonucleotide biosynthesis, UDP => dTTP (M00938)
